One subsystem of EMBL GEMs Rhizobium rhizosphaerae MH17, a genome-scale metabolic model of Rhizobium rhizosphaerae MH17: 16 reactions and 6 genes.
The model file names no subsystems; reactions are grouped by the subsystem or pathway that their identifiers have in BiGG, VMH, KEGG or MetaCyc, so a group may be only a fragment of its pathway.

- H+ + Nicotinamide adenine dinucleotide - reduced + O2 + M-Xylene -> H2O + Nicotinamide adenine dinucleotide + 3-methylbenzyl alcohol in the cytosol. Toluene monooxygenase  pWW0 (EC 1.14.13.-), no gene assigned.
- Nicotinamide adenine dinucleotide + 3-methylbenzyl alcohol -> H+ + Nicotinamide adenine dinucleotide - reduced + 3-Methylbenzaldehyde in the cytosol. Benzyl alcohol dehydrogenase (EC 1.1.1.90), encoded by WP_075632888.1.
- H2O + Nicotinamide adenine dinucleotide + 3-Methylbenzaldehyde -> 2 H+ + Nicotinamide adenine dinucleotide - reduced + M-toluate in the cytosol. Benzaldehyde dehydrogenase (EC 1.2.1.28, 1.2.1.3, 1.2.1.7), encoded by WP_075632887.1.
- H+ + Nicotinamide adenine dinucleotide - reduced + O2 + M-toluate -> Nicotinamide adenine dinucleotide + 1,2-Dihydroxy-3-methylcyclohexa-3,5-dienecarboxylate in the cytosol. Benzoate 1 2 dioxygenase (EC 1.14.12.-), encoded by WP_075632893.1 and WP_075632894.1.
- Nicotinamide adenine dinucleotide + 1,2-Dihydroxy-3-methylcyclohexa-3,5-dienecarboxylate -> CO2 + Nicotinamide adenine dinucleotide - reduced + 3-Methylcatechol in the cytosol. 1 2 dihydrodihydroxybenzoate dehydrogenase (EC 1.3.1.-), encoded by WP_075632892.1.
- O2 + 3-Methylcatechol -> H+ + 2-Hydroxy-6-keto-2,4-heptadienoate in the cytosol. Catechol 2 3 dioxygenase  m xylene (EC 1.13.11.2), no gene assigned.
- H2O + 2-Hydroxy-6-keto-2,4-heptadienoate -> Acetate + H+ + 2-Oxopent-4-enoate in the cytosol. 2 hydroxymuconic semi aldehyde  m xylene (EC 3.7.1.-), encoded by WP_075632921.1.
- H+ + Nicotinamide adenine dinucleotide - reduced + O2 + P-methyltoluene -> H2O + Nicotinamide adenine dinucleotide + 4-methylbenzyl alcohol in the cytosol. Toluene monooxygenase  pWW0 (EC 1.14.13.-), no gene assigned.
- Nicotinamide adenine dinucleotide + 4-methylbenzyl alcohol -> H+ + Nicotinamide adenine dinucleotide - reduced + P-methylbenzaldehyde in the cytosol. Benzyl alcohol dehydrogenase (EC 1.1.1.90), encoded by WP_075632888.1.
- H2O + Nicotinamide adenine dinucleotide + P-methylbenzaldehyde -> 2 H+ + Nicotinamide adenine dinucleotide - reduced + P-toluate in the cytosol. Benzaldehyde dehydrogenase (EC 1.2.1.28, 1.2.1.3, 1.2.1.7), encoded by WP_075632887.1.
- H+ + Nicotinamide adenine dinucleotide - reduced + O2 + P-toluate -> Nicotinamide adenine dinucleotide + Cis-1,2-Dihydroxy-4-methylcyclohexa-3,5-diene-1-carboxylate in the cytosol. Benzoate 1 2 dioxygenase (EC 1.14.12.-), encoded by WP_075632893.1 and WP_075632894.1.
- Nicotinamide adenine dinucleotide + Cis-1,2-Dihydroxy-4-methylcyclohexa-3,5-diene-1-carboxylate -> CO2 + Nicotinamide adenine dinucleotide - reduced + 4-Methylcatechol in the cytosol. 1 2 dihydrodihydroxybenzoate dehydrogenase (EC 1.3.1.67), encoded by WP_075632892.1.
- O2 + 4-Methylcatechol -> H+ + 2-Hydroxy-5-methyl-cis,cis-muconic semialdehyde in the cytosol. Catechol 2 3 dioxygenase (EC 1.13.11.2), no gene assigned.
- H2O + 2-Hydroxy-5-methyl-cis,cis-muconic semialdehyde -> Formate + H+ + 2-Hydroxy-cis-hex-2,4-dienoate in the cytosol. 2 hydroxymuconic semi aldehyde  p xylene (EC 3.7.1.9), encoded by WP_075632921.1.
- H2O + 2-Hydroxy-cis-hex-2,4-dienoate -> 4-Hydroxy-2-oxohexanoic acid in the cytosol. 2 oxopent 4 enoate hydratase p xylene (EC 4.2.1.132), no gene assigned.
- 4-Hydroxy-2-oxohexanoic acid -> Propanal + Pyruvate in the cytosol. 4-hydroxy-2-oxopentanoate aldolase(p-xylene) (EC 4.1.3.43), no gene assigned.

Genes: WP_075632888.1, WP_075632887.1, WP_075632892.1, WP_075632921.1, WP_075632893.1, WP_075632894.1

Subsystem: Aromatic Compounds Degradation, Toluene Pathway